Citric Acid Cycle in Clostridium methylpentosum DSM 5476
Subsystem of EMBL GEMs Clostridium methylpentosum DSM 5476, a genome-scale metabolic model of Clostridium methylpentosum DSM 5476. It holds 7 reactions and 5 genes.
The model file names no subsystems; reactions are grouped by the subsystem or pathway that their identifiers have in BiGG, VMH, KEGG or MetaCyc, so a group may be only a fragment of its pathway.

- Fumarate + H2O ⇌ L-Malate in the cytosol. Fumarase (EC 4.2.1.2), encoded by WP_006352935.1 and WP_006355913.1.
- L-Malate + Nicotinamide adenine dinucleotide ⇌ H+ + Nicotinamide adenine dinucleotide - reduced + Oxaloacetate in the cytosol. Malate dehydrogenase (EC 1.1.1.37), encoded by WP_006356209.1.
- Acetyl-CoA + H2O + Oxaloacetate → Citrate + Coenzyme A + H+ in the cytosol. Citrate synthase (EC 2.3.3.3), encoded by WP_006355266.1.
- Citrate ⇌ Isocitrate in the cytosol. Aconitase (EC 4.2.1.3), encoded by WP_006356038.1.
- Cis-Aconitate + H2O ⇌ Isocitrate in the cytosol. Aconitase (half-reaction B, Isocitrate hydro-lyase) (EC 4.2.1.3), encoded by WP_006356038.1.
- Citrate ⇌ Cis-Aconitate + H2O in the cytosol. Aconitase (half-reaction A, Citrate hydro-lyase) (EC 4.2.1.3), encoded by WP_006356038.1.
- ATP + Coenzyme A + Succinate ⇌ ADP + Phosphate + Succinyl-CoA in the cytosol. Succinyl-CoA synthetase (ADP-forming) (EC 6.2.1.5), no gene assigned.